No description (dengxiao01/model_contorl): Reactions with no subsystem
Organism: Thermus thermophilus HB8
114 reactions and 107 genes.

1. mnxr112950, EC 2.5.1.79
   S-methyl-5'-thioadenosine + H(+) + thermospermine ⇌ S-adenosyl 3-(methylsulfanyl)propylamine + spermidine  (generic compartment 1)
   Genes: speE;TTHA0824

2. mnxr113076, EC 1.5.1.36
   NADH + an oxidized flavin ⇌ a reduced flavin + NAD(+)  (generic compartment 1)
   Genes: hpaC [TTHA0961]

3. mnxr113436, EC 1.1.1.85
   NADH + CO2 + 4-methyl-2-oxopentanoate ⇌ (2R,3S)-3-isopropylmalate + NAD(+)  (generic compartment 1)
   Genes: leuB;TTHA1230

4. mnxr113536, EC 4.2.1.33
   (2S)-2-isopropylmalate ⇌ (2R,3S)-3-isopropylmalate  (generic compartment 1)
   Genes: leuC;TTHA1228 or leuD;TTHA1229

5. mnxr165835, EC 2.1.1.74
   5-methyluridine(54) in tRNA + (6S)-5,6,7,8-tetrahydrofolate + NAD(+) ⇌ uridine(54) in tRNA + NADH + (6R)-5,10-methylene-5,6,7,8-tetrahydrofolate  (generic compartment 1)
   Genes: trmFO;TTHA1442

6. mnxr171807, EC 2.1.1.74
   5-methyluridine(54) in tRNA + (6S)-5,6,7,8-tetrahydrofolate + NADP(+) ⇌ uridine(54) in tRNA + (6R)-5,10-methylene-5,6,7,8-tetrahydrofolate + NADPH  (generic compartment 1)
   Genes: trmFO;TTHA1442

7. mnxr165842, EC 2.1.2.10
   (R)-N(6)-dihydrolipoyl-L-lysyl-[protein] + (6R)-5,10-methylene-5,6,7,8-tetrahydrofolate + NH4(+) ⇌ (R)-N(6)-(S(8)-aminomethyldihydrolipoyl)-L-lysyl-[protein] + (6S)-5,6,7,8-tetrahydrofolate  (generic compartment 1)
   Genes: gcvT;TTHA0523

8. mnxr166347, EC 2.1.2.9
   N-formyl-L-methionyl-tRNA(fMet) + (6S)-5,6,7,8-tetrahydrofolate ⇌ L-methionyl-tRNA(fMet) + (6S)-10-formyltetrahydrofolate  (generic compartment 1)
   Genes: fmt;TTHA0320

9. mnxr168371, EC 2.3.1.286
   N(6)-acetyl-L-lysyl-[protein] + NAD(+) + H2O ⇌ L-lysyl-[protein] + nicotinamide + 2''-O-acetyl-ADP-D-ribose  (generic compartment 1)
   Genes: cobB;TTHA1392

10. mnxr165895, EC 2.3.1.181
   octanoyl-[ACP] + L-lysyl-[protein] ⇌ holo-[ACP] + N(6)-octanoyl-L-lysyl-[protein]  (generic compartment 1)
   Genes: lipB;TTHA0240

11. mnxr165507, EC 2.7.8.7
   holo-[ACP] + adenosine 3',5'-bisphosphate ⇌ apo-[ACP] + CoA  (generic compartment 1)
   Genes: acpS;TTHA1388

12. mnxr168152, EC 2.3.1.47
   holo-[ACP] + CO2 + (S)-8-amino-7-oxononanoate ⇌ 6-carboxyhexanoyl-[ACP] + L-alanine  (generic compartment 1)
   Genes: TTH_RS08010 [TTHA1582]

13. mnxr165537, EC 6.1.1.7
   tRNA(Ala) + L-alanine + ATP ⇌ diphosphate + AMP + L-Alanyl-tRNA(Ala)  (generic compartment 1)
   Genes: alaS;TTHA1831

14. mnxr168153, EC 2.3.1.274
   a fatty acyl-[ACP] + phosphate ⇌ holo-[ACP] + an acyl phosphate  (generic compartment 1)
   Genes: plsX;TTHA1746

15. mnxr165696, EC 3.6.1.7
   an acyl phosphate + H2O ⇌ a carboxylate + phosphate  (generic compartment 1)
   Genes: acyP;TTHA0567

16. mnxr165815, EC 2.8.1.8
   2 oxidized [2Fe-2S]-[ferredoxin] + [[Fe-S] cluster scaffold protein carrying a second [4Fe-4S](2+) cluster] + N(6)-octanoyl-L-lysyl-[protein] + 2 (S)-S-adenosyl-L-methionine ⇌ 2 reduced [2Fe-2S]-[ferredoxin] + (R)-N(6)-dihydrolipoyl-L-lysyl-[protein] + [[Fe-S] cluster scaffold protein] + 2 5'-deoxyadenosine + 2 hydrogen sulfide + 4 Fe(3+) + 2 L-methionine  (generic compartment 1)
   Genes: lipA;TTHA0239

17. mnxr166072, EC 1.18.1.2, 1.18.1.7
   2 oxidized [2Fe-2S]-[ferredoxin] + NADPH ⇌ 2 reduced [2Fe-2S]-[ferredoxin] + NADP(+)  (generic compartment 1)
   Genes: TTH_RS02420 [TTHA0465]

18. mnxr166186, EC 2.8.1.6
   (4R,5S)-dethiobiotin + 2 reduced [2Fe-2S]-[ferredoxin] + [sulfur carrier]-SH + 2 (S)-S-adenosyl-L-methionine ⇌ 2 oxidized [2Fe-2S]-[ferredoxin] + [sulfur carrier]-H + 2 5'-deoxyadenosine + biotin + 2 L-methionine  (generic compartment 1)
   Genes: bioB;TTHA0607

19. mnxr166331, EC 2.8.1.4
   2 oxidized [2Fe-2S]-[ferredoxin] + [ThiI sulfur-carrier protein]-L-cysteine + a 4-thiouridine in tRNA + diphosphate + AMP ⇌ 2 reduced [2Fe-2S]-[ferredoxin] + [ThiI sulfur-carrier protein]-S-sulfanyl-L-cysteine + a uridine in tRNA + ATP  (generic compartment 1)
   Genes: thiI;TTHA1796

20. mnxr166356, EC 1.17.7.4
   2 oxidized [2Fe-2S]-[ferredoxin] + isopentenyl diphosphate + H2O ⇌ 2 reduced [2Fe-2S]-[ferredoxin] + (2E)-4-hydroxy-3-methylbut-2-enyl diphosphate  (generic compartment 1)
   Genes: ispH;TTHA0015

21. mnxr166373, EC 1.17.7.4
   2 oxidized [2Fe-2S]-[ferredoxin] + dimethylallyl diphosphate + H2O ⇌ 2 reduced [2Fe-2S]-[ferredoxin] + (2E)-4-hydroxy-3-methylbut-2-enyl diphosphate  (generic compartment 1)
   Genes: ispH;TTHA0015

22. mnxr168241, EC 2.1.1.192
   2 oxidized [2Fe-2S]-[ferredoxin] + 2-methyladenosine(2503) in 23S rRNA + S-adenosyl-L-homocysteine + 5'-deoxyadenosine + L-methionine ⇌ 2 reduced [2Fe-2S]-[ferredoxin] + adenosine(2503) in 23S rRNA + 2 (S)-S-adenosyl-L-methionine  (generic compartment 1)
   Genes: rlmN;TTHA1937

23. mnxr168323, EC 2.1.1.192
   2 oxidized [2Fe-2S]-[ferredoxin] + 2-methyladenosine(37) in tRNA + S-adenosyl-L-homocysteine + 5'-deoxyadenosine + L-methionine ⇌ 2 reduced [2Fe-2S]-[ferredoxin] + adenosine(37) in tRNA + 2 (S)-S-adenosyl-L-methionine  (generic compartment 1)
   Genes: rlmN;TTHA1937

24. mnxr166489, EC 2.5.1.75
   adenosine(37) in tRNA + dimethylallyl diphosphate ⇌ N(6)-dimethylallyladenosine(37) in tRNA + diphosphate  (generic compartment 1)
   Genes: miaA;TTHA0572

25. mnxr167258, EC 2.8.4.3
   N(6)-dimethylallyladenosine(37) in tRNA + [sulfur carrier]-SH + 2 (S)-S-adenosyl-L-methionine + AH2 ⇌ 2-methylsulfanyl-N(6)-dimethylallyladenosine(37) in tRNA + [sulfur carrier]-H + S-adenosyl-L-homocysteine + 5'-deoxyadenosine + A + L-methionine  (generic compartment 1)
   Genes: miaB;TTHA1308

26. mnxr167263, EC 2.8.4.4
   3-methylsulfanyl-L-aspartate(89)-[ribosomal protein uS12]-hydrogen + [sulfur carrier]-H + S-adenosyl-L-homocysteine + 5'-deoxyadenosine + A + L-methionine ⇌ L-aspartate(89)-[ribosomal protein uS12]-hydrogen + [sulfur carrier]-SH + 2 (S)-S-adenosyl-L-methionine + AH2  (generic compartment 1)
   Genes: rimO;TTHA1175

27. mnxr165712, EC 2.1.1.72
   a 2'-deoxyadenosine in DNA + (S)-S-adenosyl-L-methionine ⇌ an N(6)-methyl-2'-deoxyadenosine in DNA + S-adenosyl-L-homocysteine  (generic compartment 1)
   Genes: tthHB8IM;TTHA1583

28. mnxr166032, EC 2.1.1.182
   adenosine(1518)/adenosine(1519) in 16S rRNA + 4 (S)-S-adenosyl-L-methionine ⇌ N(6)-dimethyladenosine(1518)/N(6)-dimethyladenosine(1519) in 16S rRNA + 4 S-adenosyl-L-homocysteine  (generic compartment 1)
   Genes: rsmA;ksgA;TTHA0083

29. mnxr166067, EC 2.1.1.34
   guanosine(18) in tRNA + (S)-S-adenosyl-L-methionine ⇌ 2'-O-methylguanosine(18) in tRNA + S-adenosyl-L-homocysteine  (generic compartment 1)
   Genes: trmH;TTHA0127

30. mnxr167225, EC 2.1.1.228
   guanosine(37) in tRNA + (S)-S-adenosyl-L-methionine ⇌ N(1)-methylguanosine(37) in tRNA + S-adenosyl-L-homocysteine  (generic compartment 1)
   Genes: trmD;TTHA1032

31. mnxr168206, EC 2.1.1.33
   N(7)-methylguanosine(46) in tRNA + S-adenosyl-L-homocysteine ⇌ guanosine(46) in tRNA + (S)-S-adenosyl-L-methionine  (generic compartment 1)
   Genes: trmB;TTHA1619

32. mnxr166753, EC 2.4.99.17
   7-aminomethyl-7-carbaguanosine(34) in tRNA + (S)-S-adenosyl-L-methionine ⇌ epoxyqueuosine(34) in tRNA + adenine + L-methionine  (generic compartment 1)
   Genes: queA;TTHA1058

33. mnxr165600, EC 6.1.1.10
   tRNA(Met) + ATP + L-methionine ⇌ diphosphate + AMP + L-Methionyl-tRNA (Met)  (generic compartment 1)
   Genes: metG;metS;TTHA1298

34. mnxr166062, EC 1.8.4.11, 1.8.4.13
   [thioredoxin]-dithiol + L-methionine (S)-S-oxide ⇌ [thioredoxin]-disulfide + L-methionine + H2O  (generic compartment 1)
   Genes: msrA;TTHB132

35. mnxr165651, EC 1.8.4.11
   [thioredoxin]-dithiol + L-methionyl-(S)-S-oxide-[protein] ⇌ [thioredoxin]-disulfide + L-methionyl-[protein] + H2O  (generic compartment 1)
   Genes: msrA;TTHB132

36. mnxr168212, EC 2.1.1.170
   guanosine(527) in 16S rRNA + (S)-S-adenosyl-L-methionine ⇌ N(7)-methylguanosine(527) in 16S rRNA + S-adenosyl-L-homocysteine  (generic compartment 1)
   Genes: rsmG;gidB;TTHA1971

37. mnxr168216, EC 2.1.1.176
   5-methylcytidine(967) in 16S rRNA + S-adenosyl-L-homocysteine ⇌ cytidine(967) in 16S rRNA + (S)-S-adenosyl-L-methionine  (generic compartment 1)
   Genes: rsmB;TTHA0851

38. mnxr168217, EC 2.1.1.177
   pseudouridine(1915) in 23S rRNA + (S)-S-adenosyl-L-methionine ⇌ N(3)-methylpseudouridine(1915) in 23S rRNA + S-adenosyl-L-homocysteine  (generic compartment 1)
   Genes: rlmH;TTHA0228

39. mnxr168218, EC 2.1.1.178
   cytidine(1407) in 16S rRNA + (S)-S-adenosyl-L-methionine ⇌ 5-methylcytidine(1407) in 16S rRNA + S-adenosyl-L-homocysteine  (generic compartment 1)
   Genes: rsmF;TTHA1387

40. mnxr168244, EC 2.1.1.199
   cytidine(1402) in 16S rRNA + (S)-S-adenosyl-L-methionine ⇌ N(4)-methylcytidine(1402) in 16S rRNA + S-adenosyl-L-homocysteine  (generic compartment 1)
   Genes: rsmH;mraW;TTHA1076

41. mnxr168280, EC 2.1.1.220
   adenosine(58) in tRNA + (S)-S-adenosyl-L-methionine ⇌ N(1)-methyladenosine(58) in tRNA + S-adenosyl-L-homocysteine  (generic compartment 1)
   Genes: trmI;TTHA0609

42. mnxr169085
   cytidine(1400) in 16S rRNA + (S)-S-adenosyl-L-methionine ⇌ 5-methylcytidine(1400) in 16S rRNA + S-adenosyl-L-homocysteine  (generic compartment 1)
   Genes: rsmF;TTHA1387

43. mnxr169086
   cytidine(1404) in 16S rRNA + (S)-S-adenosyl-L-methionine ⇌ 5-methylcytidine(1404) in 16S rRNA + S-adenosyl-L-homocysteine  (generic compartment 1)
   Genes: rsmF;TTHA1387

44. mnxr170231
   N(6),N(6),N(6)-trimethyl-L-lysyl-[protein] + 3 S-adenosyl-L-homocysteine ⇌ L-lysyl-[protein] + 3 (S)-S-adenosyl-L-methionine  (generic compartment 1)
   Genes: prmA;TTHA0656

45. mnxr169075
   N(6)-succinyl-L-lysyl-[protein] + NAD(+) + H2O ⇌ L-lysyl-[protein] + 2''-O-succinyl-ADP-D-ribose + nicotinamide  (generic compartment 1)
   Genes: cobB;TTHA1392

46. mnxr171897
   an N-terminal L-alpha-aminoacyl-[protein] + 3 (S)-S-adenosyl-L-methionine ⇌ an N-terminal trimethyl-L-alpha-aminoacyl-[protein] + 3 S-adenosyl-L-homocysteine  (generic compartment 1)
   Genes: prmA;TTHA0656

47. mnxr168324
   S-sulfanyl-L-cysteinyl-[cysteine desulfurase] + [sulfur-carrier protein ThiS]-C-terminal Gly-Gly-AMP + AH2 ⇌ L-cysteinyl-[cysteine desulfurase] + [sulfur-carrier protein ThiS]-C-terminal Gly-NH-CH2-C(O)SH + A + AMP  (generic compartment 1)
   Genes: thiI;TTHA1796

48. mnxr166478, EC 2.8.1.10
   [sulfur-carrier protein ThiS]-C-terminal Gly-NH-CH2-C(O)SH + 2-iminoacetate + 1-deoxy-D-xylulose 5-phosphate ⇌ [sulfur-carrier protein ThiS]-C-terminal Gly-Gly + 2-[(2R,5Z)-2-carboxy-4-methylthiazol-5(2H)-ylidene]ethyl phosphate + 2 H2O  (generic compartment 1)
   Genes: thiG;TTHA0676

49. mnxr168982, EC 2.8.1.13
   L-cysteinyl-[protein] + 2-thiouridine(34) in tRNA + diphosphate + A + AMP ⇌ S-sulfanyl-L-cysteinyl-[protein] + uridine(34) in tRNA + AH2 + ATP  (generic compartment 1)
   Genes: mnmA;TTHA0258

50. mnxr167256, EC 2.3.1.234
   adenosine(37) in tRNA + L-threonylcarbamoyladenylate ⇌ N(6)-L-threonylcarbamoyladenosine(37) in tRNA + AMP  (generic compartment 1)
   Genes: tsaD;gcp;TTHA1252

51. mnxr168366, EC 1.17.7.3
   reduced + 2-C-methyl-D-erythritol 2,4-cyclic diphosphate ⇌ oxidized + (2E)-4-hydroxy-3-methylbut-2-enyl diphosphate + H2O  (generic compartment 1)
   Genes: ispG;TTHA0305

52. mnxr165528, EC 1.2.1.70
   tRNA(Glu) + (S)-4-amino-5-oxopentanoate + NADP(+) ⇌ L-Glutamyl-tRNA(Glu) + NADPH  (generic compartment 1)
   Genes: hemA;TTHA1506

53. mnxr166281, EC 6.1.1.17
   tRNA(Glu) + ATP + L-glutamate ⇌ diphosphate + AMP + L-Glutamyl-tRNA(Glu)  (generic compartment 1)
   Genes: gltX;TTHA0438

54. mnxr170037, EC 1.3.1.91
   uridine(20) in tRNA + NADPH ⇌ 5,6-dihydrouridine(20) in tRNA + NADP(+)  (generic compartment 1)
   Genes: dus;TTHA0016

55. mnxr170038, EC 1.3.1.91
   uridine(20) in tRNA + NADH ⇌ 5,6-dihydrouridine(20) in tRNA + NAD(+)  (generic compartment 1)
   Genes: dus;TTHA0016

56. mnxr170040, EC 1.3.1.90
   uridine(20a) in tRNA + NADH ⇌ 5,6-dihydrouridine(20a) in tRNA + NAD(+)  (generic compartment 1)
   Genes: dus;TTHA0016

57. mnxr170039, EC 1.3.1.90
   uridine(20a) in tRNA + NADPH ⇌ 5,6-dihydrouridine(20a) in tRNA + NADP(+)  (generic compartment 1)
   Genes: dus;TTHA0016

58. mnxr114816, EC 1.3.98.5
   2 CO2 + heme b + 4 H2O ⇌ 2 H(+) + Fe-coproporphyrin III + 2 H2O2  (generic compartment 1)
   Genes: chdC;TTHA1714

59. mnxr165396, EC 6.1.1.1
   tRNA(Tyr) + ATP + L-tyrosine ⇌ diphosphate + AMP + L-Tyrosyl-tRNA(Tyr)  (generic compartment 1)
   Genes: tyrS;TTHA1399

60. mnxr165425, EC 6.1.1.9
   tRNA(Val) + L-valine + ATP ⇌ diphosphate + AMP + L-Valyl-tRNA(Val)  (generic compartment 1)
   Genes: valS;TTHA1169

61. mnxr165442, EC 6.1.1.5
   tRNA(Ile) + ATP + L-isoleucine ⇌ diphosphate + AMP + L-Isoleucyl-tRNA(Ile)  (generic compartment 1)
   Genes: ileS;TTHA1067

62. mnxr165450, EC 6.1.1.22
   tRNA(Asn) + L-asparagine + ATP ⇌ diphosphate + AMP + L-Asparaginyl-tRNA(Asn)  (generic compartment 1)
   Genes: asnS;TTHA0708

63. mnxr165672, EC 6.3.5.6
   L-aspartyl-tRNA(Asn) + L-glutamine + ATP + H2O ⇌ ADP + L-glutamate + L-Asparaginyl-tRNA(Asn) + phosphate  (generic compartment 1)
   Genes: gatB;TTHA0366 or gatC;TTHA0876

64. mnxr165884, EC 6.3.5.7
   L-glutamyl-tRNA(Gln) + L-glutamine + ATP + H2O ⇌ ADP + L-glutamate + L-Glutaminyl-tRNA(Gln) + phosphate  (generic compartment 1)
   Genes: gatA;TTHA0573 or gatB;TTHA0366 or gatC;TTHA0876

65. mnxr168095, EC 2.6.1.118
   [amino-group carrier protein]-C-terminal-N-(1-carboxy-5-oxopentan-1-yl)-L-glutamine + L-glutamate ⇌ [amino-group carrier protein]-C-terminal-gamma-(L-lysyl)-L-glutamate + 2-oxoglutarate  (generic compartment 1)
   Genes: lysJ;TTHA1755

66. mnxr169266, EC 3.5.1.130
   [amino-group carrier protein]-C-terminal-L-glutamate + L-lysine ⇌ [amino-group carrier protein]-C-terminal-gamma-(L-lysyl)-L-glutamate + H2O  (generic compartment 1)
   Genes: lysK;TTHA1757

67. mnxr165464, EC 7.1.1.9
   4 [Fe(II)cytochrome c] + O2 ⇌ 4 [Fe(III)cytochrome c] + 2 H2O  (generic compartment 1)
   Genes: caaA;ctaD;TTHA0312 or cbaA;TTHA1135 or cbaB;ctaC;TTHA1134 or cbaD;TTHA1133

68. mnxr165490, EC 5.3.1.9
   aldehydo-D-glucose 6-phosphate ⇌ keto-D-fructose 6-phosphate  (generic compartment 1)
   Genes: pgi;TTHA0277

69. mnxr165492, EC 3.1.4.58
   RNA(n)-2',3'-cyclic phosphate + H2O ⇌ RNA(n)-2'- phosphate  (generic compartment 1)
   Genes: thpR [TTHA1819]

70. mnxr165522, EC 6.1.1.11
   tRNA(Ser) + ATP + L-serine ⇌ L-seryl-tRNA(Ser) + diphosphate + AMP  (generic compartment 1)
   Genes: serS;TTHA0875

71. mnxr165582, EC 4.2.1.59
   a (2E)-enoyl-[ACP] + H2O ⇌ a (3R)-hydroxyacyl-[ACP]  (generic compartment 1)
   Genes: fabZ;TTHA1815

72. mnxr165598, EC 1.2.4.4
   [dihydrolipoyllysine-residue (2-methylpropanoyl)transferase]-(R)-N(6)-lipoyl-L-lysine + 3-methyl-2-oxobutanoate ⇌ [dihydrolipoyllysine-residue (2-methylpropanoyl)transferase]-(R)-N(6)-(S(8)-2-methylpropanoyldihydrolipoyl)-L-lysine + CO2  (generic compartment 1)
   Genes: TTH_RS01190 [TTHA0229] or TTH_RS01195 [TTHA0230]

73. mnxr165638, EC 3.1.1.96
   tRNA + a D-alpha-amino acid ⇌ a D-aminoacyl-tRNA + H2O  (generic compartment 1)
   Genes: dtd;TTHA0949

74. mnxr165659, EC 6.1.1.15
   tRNA(Pro) + L-proline + ATP ⇌ diphosphate + AMP + L-Prolyl-tRNA(Pro)  (generic compartment 1)
   Genes: proS;TTHA0115

75. mnxr165735, EC 6.2.1.3
   diphosphate + a long-chain fatty acyl-CoA + AMP ⇌ ATP + a long-chain fatty acid + CoA  (generic compartment 1)
   Genes: TTH_RS03135 [TTHA0604]

76. mnxr165870, EC 6.1.1.21
   tRNA(His) + L-histidine + ATP ⇌ diphosphate + AMP + L-Histidyl-tRNA(His)  (generic compartment 1)
   Genes: hisS;TTHA0712

77. mnxr165903, EC 6.1.1.16
   tRNA(Cys) + ATP + L-cysteine ⇌ diphosphate + AMP + L-Cysteinyl-tRNA(Cys)  (generic compartment 1)
   Genes: cysS;TTHA0893

78. mnxr165929, EC 2.7.4.6
   ATP + a ribonucleoside 5'-diphosphate ⇌ ADP + a ribonucleoside 5'-triphosphate  (generic compartment 1)
   Genes: ndk;TTHA0188

79. mnxr166137, EC 2.7.7.48, 2.7.7.6
   RNA(n) + a ribonucleoside 5'-triphosphate ⇌ RNA(n+1) + diphosphate  (generic compartment 1)
   Genes: rpoA;TTHA1664 or rpoB;TTHA1813 or rpoC;TTHA1812 or rpoZ;TTHA1561

80. mnxr166188, EC 2.7.7.8
   RNA(n) + a ribonucleoside 5'-diphosphate ⇌ RNA(n+1) + phosphate  (generic compartment 1)
   Genes: pnp;TTHA1139

81. mnxr165930, EC 4.4.1.13
   pyruvate + a thiol + NH4(+) ⇌ an S-substituted L-cysteine + H2O  (generic compartment 1)
   Genes: TTH_RS08200 [TTHA1620]

82. mnxr165934, EC 2.4.1.21
   [(1->4)-alpha-D-glucosyl](n) + ADP-alpha-D-glucose ⇌ [(1->4)-alpha-D-glucosyl](n+1) + ADP  (generic compartment 1)
   Genes: glgA;TTHA0018

83. mnxr165943, EC 6.1.1.23
   tRNA(Asx) + L-aspartate + ATP ⇌ L-aspartyl-tRNA(Asx) + diphosphate + AMP  (generic compartment 1)
   Genes: aspS2;TTHA1452

84. mnxr166021, EC 6.1.1.20
   tRNA(Phe) + ATP + L-phenylalanine ⇌ diphosphate + AMP + L-Phenylalanyl-tRNA(Phe)  (generic compartment 1)
   Genes: pheS;TTHA1958 or pheT;TTHA1959

85. mnxr166034, EC 6.1.1.12
   tRNA(Asp) + L-aspartate + ATP ⇌ diphosphate + AMP + L-Aspartyl-tRNA(Asp)  (generic compartment 1)
   Genes: aspS1;TTHA0711

86. mnxr166084, EC 6.1.1.19
   tRNA(Arg) + ATP + L-arginine ⇌ diphosphate + AMP + L-Arginyl-tRNA(Arg)  (generic compartment 1)
   Genes: argS;TTHA0098

87. mnxr166108, EC 6.1.1.6
   L-lysyl-tRNA(Lys) + diphosphate + AMP ⇌ tRNA(Lys) + L-lysine + ATP  (generic compartment 1)
   Genes: lysS;TTHA1041

88. mnxr168393, EC 6.3.4.19
   cytidine(34) in tRNA(Ile2) + L-lysine + ATP ⇌ lysidine(34) in tRNA(Ile2) + diphosphate + AMP  (generic compartment 1)
   Genes: tilS;TTHA1542

89. mnxr166205, EC 5.4.99.12
   uridine(38/39/40) in tRNA ⇌ pseudouridine(38/39/40) in tRNA  (generic compartment 1)
   Genes: truA;TTHA1631

90. mnxr166324, EC 2.4.2.29
   guanosine(34) in tRNA + 7-aminomethyl-7-carbaguanine ⇌ 7-aminomethyl-7-carbaguanosine(34) in tRNA + guanine  (generic compartment 1)
   Genes: tgt;TTHA0306

91. mnxr166349, EC 3.5.1.88
   N-terminal N-formyl-L-methionyl-[peptide] + H2O ⇌ N-terminal L-methionyl-[peptide] + formate  (generic compartment 1)
   Genes: def;TTHA0321

92. mnxr166363, EC 6.1.1.3
   tRNA(Thr) + L-threonine + ATP ⇌ diphosphate + AMP + L-Threonyl-tRNA(Thr)  (generic compartment 1)
   Genes: thrS;TTHA1875

93. mnxr166461, EC 2.5.1.78
   6,7-dimethyl-8-(1-D-ribityl)lumazine + H(+) + phosphate + 2 H2O ⇌ (2S)-2-hydroxy-3-oxobutyl phosphate + 5-amino-6-(D-ribitylamino)uracil  (generic compartment 1)
   Genes: ribH;TTHA0336

94. mnxr166633, EC 1.3.5.2
   orotate + a quinol ⇌ (S)-dihydroorotate + a quinone  (generic compartment 1)
   Genes: pyrD;TTHA0779

95. mnxr168092, EC 6.3.2.43
   [amino-group carrier protein]-C-terminal-L-glutamate + L-2-aminoadipate + ATP ⇌ [amino-group carrier protein]-C-terminal-N-(1,4-dicarboxybutan-1-yl)-L-glutamine + ADP + phosphate  (generic compartment 1)
   Genes: lysX;TTHA1907

96. mnxr168179, EC 5.4.99.25
   uridine(55) in tRNA ⇌ pseudouridine(55) in tRNA  (generic compartment 1)
   Genes: truB;TTHA0217

97. mnxr168181, EC 5.4.99.27
   uridine(13) in tRNA ⇌ pseudouridine(13) in tRNA  (generic compartment 1)
   Genes: truD;TTHA1531

98. mnxr168189, EC 6.1.1.11
   tRNA(Sec) + ATP + L-serine ⇌ L-seryl-tRNA(Sec) + diphosphate + AMP  (generic compartment 1)
   Genes: serS;TTHA0875

99. mnxr168549, EC 2.7.4.6
   ATP + a 2'-deoxyribonucleoside 5'-diphosphate ⇌ ADP + a 2'-deoxyribonucleoside 5'-triphosphate  (generic compartment 1)
   Genes: ndk;TTHA0188

100. mnxr166212, EC 2.7.7.31, 2.7.7.49, 2.7.7.7
   DNA(n) + a 2'-deoxyribonucleoside 5'-triphosphate ⇌ DNA(n+1) + diphosphate  (generic compartment 1)
   Genes: polA;TTHA1054

101. mnxr169213, EC 2.7.1.172
   N(6)-D-ribulosyl-L-lysyl-[protein] + ATP ⇌ N(6)-(3-O-phospho-D-ribulosyl)-L-lysyl-[protein] + ADP  (generic compartment 1)
   Genes: TTH_RS05980 [TTHA1179]

102. mnxr170128, EC 3.1.1.96
   glycyl-tRNA(Ala) + H2O ⇌ tRNA(Ala) + glycine  (generic compartment 1)
   Genes: dtd;TTHA0949

103. mnxr165773, EC 6.1.1.14
   tRNA(Gly) + glycine + ATP ⇌ diphosphate + AMP + Glycyl-tRNA(Gly)  (generic compartment 1)
   Genes: glyQS;glyS;TTHA0543

104. mnxr166338, EC 1.4.4.2
   N(6)-lipoyl-L-lysyl-[glycine-cleavage complex H protein] + glycine ⇌ (R)-N(6)-(S(8)-aminomethyldihydrolipoyl)-L-lysyl-[glycine-cleavage complex H protein] + CO2  (generic compartment 1)
   Genes: gcvPB;TTHA0526

105. mnxr170284, EC 3.1.1.29
   tRNA + an N-acyl-L-amino acid ⇌ N-acyl-L-alpha-aminoacyl-tRNA + H2O  (generic compartment 1)
   Genes: pth;TTHA1588

106. mnxr170349, EC 2.1.3.15
   N(6)-biotinyl-L-lysyl-[protein] + malonyl-CoA ⇌ N(6)-carboxybiotinyl-L-lysyl-[protein] + acetyl-CoA  (generic compartment 1)
   Genes: accA;TTHA1767 or accD;TTHA1768

107. mnxr170772, EC 2.5.1.145
   L-cysteinyl-[prolipoprotein] + 1,2-diacyl-sn-glycero-3-phospho-(1'-sn-glycerol) ⇌ S-1,2-diacyl-sn-glyceryl-L-cysteinyl-[prolipoprotein] + sn-glycerol 1-phosphate  (generic compartment 1)
   Genes: lgt;TTHA0384

108. mnxr171081
   4 diphosphate + cyclic tetraadenylate ⇌ 4 ATP  (generic compartment 1)
   Genes: cas10;csm1;TTHB147

109. mnxr171645, EC 2.7.1.172
   N(6)-(D-erythrulosyl)-L-lysyl-[protein] + ATP ⇌ N(6)-(3-O-phospho-D-erythrulosyl)-L-lysyl-[protein] + ADP  (generic compartment 1)
   Genes: TTH_RS05980 [TTHA1179]

110. mnxr171646
   H(+) + ADP + N(6)-(3-O-phospho-D-ribulosyl)-L-lysine ⇌ ATP + N(6)-(D-ribulosyl)-L-lysine  (generic compartment 1)
   Genes: TTH_RS05980 [TTHA1179]

111. mnxr171648
   H(+) + ADP + N(6)-(3-O-phospho-D-erythrulosyl)-L-lysine ⇌ ATP + N(6)-(D-erythrulosyl)-L-lysine  (generic compartment 1)
   Genes: TTH_RS05980 [TTHA1179]

112. mnxr191572, EC 4.2.1.3
   citrate ⇌ D-threo-isocitrate  (generic compartment 1)
   Genes: acoA;TTHA0726

113. mnxr194631, EC 4.2.99.18
   phospho-5'-(DNA) + (DNA)-3'-(deoxyribonucleoside 5'-phosphate)-(2,3-dehydro-2,3-deoxyribose 5'-phosphate) ⇌ (DNA)-(deoxyribonucleoside 5'-phosphate)-(deoxyribose 5'-phosphate)-(deoxyribonucleoside 5'-phosphate)  (generic compartment 1)
   Genes: mutM;fpg;TTHA1806

114. reac80699395
   [protein]-peptidylproline (omega=0) ⇌ [protein]-peptidylproline (omega=180)  (generic compartment 1)
   Genes: tig;TTHA0614